Nitrogen cycle - Geobacillus thermodenitrificans
KEGG pathway gtn01310
Organism: Geobacillus thermodenitrificans (Prokaryotes > Bacteria > Bacilli > Geobacillus)
The steps and any description are KEGG's general ones. This genome's genes are matched to them by orthology.
Class: Pathway map

[Denitrification, nitrate => nitrogen (module M00529, partly present)]
1) Nitrate => Nitrite. Nitrite + Acceptor + H2O <=> Nitrate + Reduced acceptor (R00798, EC 1.7.99.-). Catalysed by nitrate reductase / nitrite oxidoreductase, alpha subunit: narG (GTNG_0653), narG2 (GTNG_1712); nitrate reductase / nitrite oxidoreductase, beta subunit: narH (GTNG_0654), narH2 (GTNG_1713); nitrate reductase gamma subunit: narI (GTNG_0656), narI2 (GTNG_1715).
2) Nitrite => Nitric oxide. Nitric oxide + H2O + Ferricytochrome c <=> Nitrite + Ferrocytochrome c + H+ (R00783, EC 1.7.2.1). Catalysed by nitrite reductase (NO-forming): nirK (GTNG_0650). Alternatively: Nitric oxide + H2O + Oxidized azurin <=> Nitrite + Reduced azurin + H+ (R00785, EC 1.7.2.1). Catalysed by nitrite reductase (NO-forming): nirK.
3) Nitric oxide => Nitrous oxide. 2 Nitric oxide + 2 Ferrocytochrome c + 2 H+ <=> Nitrous oxide + 2 Ferricytochrome c + H2O (R00294, EC 1.7.2.5). Catalysed by nitric oxide reductase subunit B: norZ (GTNG_0643).
4) Nitrous oxide => Nitrogen. Nitrogen + 2 Ferricytochrome c + H2O <=> Nitrous oxide + 2 Ferrocytochrome c + 2 H+ (R02804, EC 1.7.2.4). Catalysed by nitrous-oxide reductase: nosZ (GTNG_1734).

[Further reactions]
* Nitrate => Nitrite. Nitrate + Hydroquinone <=> Nitrite + Quinone + H2O (R09497, EC 1.7.5.1). Catalysed by nitrate reductase / nitrite oxidoreductase, alpha subunit: narG, narG2; nitrate reductase / nitrite oxidoreductase, beta subunit: narH, narH2; nitrate reductase gamma subunit: narI, narI2.
